KBase model GCF_000013085.1, a genome-scale metabolic model of Rhodospirillum rubrum ATCC 11170: subsystems with one or two reactions
The model file names no subsystems; reactions are grouped by the subsystem or pathway that their identifiers have in BiGG, VMH, KEGG or MetaCyc, so a group may be only a fragment of its pathway.

- H2O + Isochorismate -> Pyruvate + 2,3-Dihydroxy-2,3-dihydrobenzoate in the cytosol. Isochorismate pyruvate-hydrolase (EC 3.3.2.1), encoded by Rru_A1721 and Rru_A2717.
Subsystem: Biosynthesis of siderophore group nonribosomal peptides

- NADP + (S)-3-Hydroxybutyryl-CoA <-> NADPH + H+ + Acetoacetyl-CoA in the cytosol. (S)-3-Hydroxybutanoyl-CoA:NADP+ oxidoreductase (EC 1.1.1.157), encoded by Rru_A3079.
Subsystem: Benzoate degradation

- H2O + ATP + GTP + Sulfate <-> Phosphate + PPi + GDP + H+ + APS in the cytosol. Sulfate adenyltransferase, encoded by Rru_A2290 and Rru_A2289.
- H2S2O3 + O-Acetyl-L-serine + trdrd -> Acetate + H+ + Sulfite + L-Cysteine + trdox in the cytosol. O3-acetyl-L-serine:thiosulfate 2-amino-2-carboxyethyltransferase (reducing, L-cysteine-forming) (EC 2.5.1.47, 2.5.1.49), encoded by Rru_A3794 and Rru_A1616.
Subsystem: Cysteine Metabolism

- Glycerol-3-phosphate + Ubiquinone-8 -> Glycerone-phosphate + Ubiquinol-8 in the cytosol. sn-glycerol 3-phosphate:ubiquinone-8 oxidoreductase (EC 1.1.5.3, 1.1.99.5), encoded by Rru_A1508.
- Glycerol-3-phosphate + 2-Demethylmenaquinone 8 -> Glycerone-phosphate + 2-Demethylmenaquinol 8 in the cytosol. anaerobic glycerol-3-phosphate dehydrogenase (EC 1.1.5.3, 1.1.99.5), encoded by Rru_A1508.
Subsystem: glycerol-3-phosphate to cytochrome bo oxidase electron transfer

- D-Arabinose5-phosphate <-> D-Ribulose5-phosphate in the cytosol. D-arabinose-5-phosphate aldose-ketose-isomerase (EC 5.3.1.13), encoded by Rru_A0014.
Subsystem: superpathway of (Kdo)2-lipid A biosynthesis

- H2O + PPi -> 2 Phosphate + H+ in the cytosol. diphosphate phosphohydrolase (EC 3.6.1.1), encoded by Rru_A0146.
Subsystem: (aminomethyl)phosphonate degradation

- L-Serine + Homocysteine <-> H2O + Cystathionine in the cytosol. L-Serine hydro-lyase (adding homocysteine) (EC 4.2.1.22), encoded by Rru_A0787.
Subsystem: Methionine Metabolism

- Ubiquinone-8 + tricarballylate <-> cis-Aconitate + Ubiquinol-8 in the cytosol. Tricarballylate oxidase, encoded by Rru_A2987 and Rru_A2986.
- Maltose + Maltohexaose <-> D-Glucose + Maltoheptaose in the cytosol. Amylomaltase (maltohexaose) (EC 2.4.1.25), encoded by Rru_A1607.
Subsystem: Alternate Carbon Metabolism

- ATP + Acetate <-> ADP + Acetylphosphate in the cytosol. ATP:acetate phosphotransferase (EC 2.7.2.1, 2.7.2.15), encoded by Rru_A0920 and Rru_A1467 and Rru_A2998 and Rru_A1379.
- Phosphate + Acetyl-CoA <-> CoA + Acetylphosphate in the cytosol. acetyl-CoA:phosphate acetyltransferase (EC 2.3.1.8), encoded by Rru_A1378 and Rru_A2997 and Rru_A1468.
Subsystem: Taurine and hypotaurine metabolism

- H2O [cytosol] -> H2O [extracellular space]. H2Ot5, no gene assigned.
- L-Lysine [cytosol] + H+ [extracellular space] <-> L-Lysine [extracellular space] + H+ [cytosol]. L-lysine transport out via proton antiport reversible, encoded by Rru_A3759 and Rru_A0657.
Subsystem: Transport, Vacuolar

- H2O + Inositol 1-phosphate -> Phosphate + L-Inositol in the cytosol. 1D-myo-Inositol 1-phosphate phosphohydrolase (EC 3.1.3.25), encoded by Rru_A1687 and Rru_A1076.
- H2O + Inositol 4-phosphate -> Phosphate + L-Inositol in the cytosol. 1D-myo-Inositol 4-phosphate phosphohydrolase (EC 3.1.3.25), encoded by Rru_A1687 and Rru_A1076.
Subsystem: Inositol phosphate metabolism

- S-Dihydroorotate + Menaquinone 8 -> Orotate + Menaquinol 8 in the cytosol. dihydroorotic acid (menaquinone-8) (EC 1.3.3.1), encoded by Rru_A0514.
Subsystem: Purine and Pyrimidine Biosynthesis

- Succinyl-CoA + Naphthyl-2-methyl-succinic acid <-> Succinate + Naphthyl-2-methyl-succinyl-CoA in the cytosol. rxn04713 (EC 2.8.3.-), encoded by Rru_A1383 and Rru_A1472 and Rru_A1382.
Subsystem: Naphthalene degradation

- UDP-N-acetyl-D-mannosamine + Undecaprenyl diphospho N-acetyl-glucosamine <-> UDP + N-Acetyl-beta-D-mannosaminyl-1,4-N-acetyl-D- glucosaminyldiphosphoundecaprenol in the cytosol. UDP-N-acetyl-D-mannosamine:N-acetyl-beta-D-glucosaminyldiphosphoundecaprenol beta-1,4-N-acetylmannosaminyltransferase (EC 2.4.1.187), encoded by Rru_A1484.
Subsystem: poly(ribitol phosphate) wall teichoic acid biosynthesis I (B. subtilis)

- L-Glutamate + L-3-Cyanoalanine <-> H2O + gamma-Glutamyl-beta-cyanoalanine in the cytosol. (5-Glutamyl)-peptide:amino-acid 5-glutamyltransferase (EC 2.3.2.2), encoded by Rru_A3318 and Rru_A0385 and Rru_A2424 and Rru_A1349.
Subsystem: Cyanoamino acid metabolism

- 0.5 O2 + H+ + Precorrin 3A <-> Precorrin 3B in the cytosol. Precorrin 3A + Oxygen <=> Precorrin 3B, encoded by Rru_A3383.
Subsystem: Vitamin B12 metabolism

- Muconolactone <-> H+ + cis,cis-Muconate in the cytosol. 2,5-Dihydro-5-oxofuran-2-acetate lyase (decyclizing) (EC 5.5.1.1), encoded by Rru_A2556.
Subsystem: catechol degradation to beta-ketoadipate

- Glycerol-3-phosphate + strcoa -> CoA + 1-octadecanoyl-sn-glycerol 3-phosphate in the cytosol. acyl-CoA:sn-glycerol-3-phosphate 1-O-acyltransferase (EC 2.3.1.15), encoded by Rru_A3192 and Rru_A1666.
Subsystem: superpathway of phospholipid biosynthesis I (bacteria)

- ATP + NH3 + Undecaprenyl-diphospho-N-acetylmuramoyl-(N-acetylglucosamine)-L-alanyl-D-glutamyl-L-lysyl-D-alanyl-D-alanine -> ADP + Phosphate + H+ + Undecaprenyl-diphospho-N-acetylmuramoyl-(N-acetylglucosamine)-L-alanyl-D-glutaminyl-L-lysyl-D-alanyl-D-alanine in the cytosol. Undecaprenyl-diphospho-N-acetylmuramoyl-(N-acetylglucosamine)- (EC 6.3.1.2), encoded by Rru_A2086.
Subsystem: Peptidoglycan Metabolism

- H2O + Benzamide -> NH3 + Benzoate in the cytosol. Acylamide aminohydrolase (EC 3.5.1.4), encoded by Rru_A0739.
- H2O + 4-Nitrophenyl phosphate -> Phosphate + PNP in the cytosol. 4-Nitrophenyl phosphate phosphohydrolase (EC 3.1.3.1, 3.1.3.2, 3.1.3.41), encoded by Rru_A1289 and Rru_A2610 and Rru_B0037.
Subsystem: Aminobenzoate degradation

- fe3 [extracellular space] -> fe3 [cytosol]. FE3t4, encoded by Rru_A2600 and Rru_A2598 and Rru_A2599.
- K+ [extracellular space] <-> K+ [cytosol]. Potassium uptake (EC 1.A.1.-.-), encoded by Rru_A1608 and Rru_A3072.
Subsystem: Transport, Outer Membrane Porin

- ATP + D-Tagatose 6-phosphate <-> ADP + H+ + D-Tagatose 1,6-biphosphate in the cytosol. ATP:D-tagatose-6-phosphate 1-phosphotransferase (EC 2.7.1.11, 2.7.1.144, 2.7.1.56), encoded by Rru_A1971 or Rru_A1047.
- UDP-glucose <-> UDP-galactose in the cytosol. UDPglucose 4-epimerase (EC 5.1.3.2), encoded by Rru_B0006 and Rru_A0935 and Rru_A1486 and Rru_A3108.
Subsystem: Galactose metabolism

- 2 H+ + 2 O2- -> O2 + H2O2 in the cytosol. Superoxide:superoxide oxidoreductase (EC 1.15.1.1), encoded by Rru_A1760 or Rru_A1782.
Subsystem: superoxide radicals degradation

- H2O + GTP -> Formate + H+ + 7,8-Dihydroneopterin 3'-triphosphate in the cytosol. GTP 7,8-8,9-dihydrolase (EC 3.5.4.16), encoded by Rru_A1832 and Rru_A0271.
- 1-4-Dihydroxy-2-naphthoate + Farnesylfarnesylgeraniol -> CO2 + PPi + 2-Demethylmenaquinol 8 in the cytosol. 1,4-dihydroxy-2-naphthoate octaprenyltransferase (EC 2.5.1.74), no gene assigned.
Subsystem: superpathway of chorismate metabolism

- H+ + H2CO3 <-> H2O + CO2 in the cytosol. carbonate hydro-lyase (carbon-dioxide-forming) (EC 4.2.1.1), encoded by Rru_A1725 and Rru_A2056.
- 16 H2O + 16 ATP + N2 + 8 Reducedferredoxin <-> 16 ADP + 16 Phosphate + 2 NH3 + 6 H+ + 8 Oxidizedferredoxin + H2 in the cytosol. reduced ferredoxin:dinitrogen oxidoreductase (ATP-hydrolysing) (EC 1.18.6.1), encoded by Rru_A1393 or Rru_A1395 or (Rru_A1011 and Rru_A0794) or Rru_A1012 or Rru_A1010 or Rru_A1394 or Rru_A1392.
Subsystem: Nitrogen metabolism

- Fumarate + Menaquinol 8 <-> Succinate + Menaquinone 8 in the cytosol. fumarate reductase (EC 1.3.99.1), encoded by Rru_A1204 or (Rru_A1202 and Rru_A1203) or (Rru_A1205 and Rru_A1204).
- Fumarate + 2-Demethylmenaquinol 8 <-> Succinate + 2-Demethylmenaquinone 8 in the cytosol. fumarate reductase (EC 1.3.99.1), encoded by Rru_A1204 or (Rru_A1202 and Rru_A1203) or (Rru_A1204 and Rru_A1205).
Subsystem: Citric Acid Cycle

- NADH [cytosol] + 4.5 H+ [cytosol] + Ubiquinone-8 [cytosol] <-> NAD [cytosol] + 3.5 H+ [extracellular space] + Ubiquinol-8 [cytosol]. NADH dehydrogenase (ubiquinone-8 & 3.5 protons) (EC 1.6.5.3), encoded by Rru_A1634 and Rru_A1566 and Rru_A1557 and Rru_A1555 and Rru_A1562 and Rru_A1565 and Rru_A1561 and Rru_A1567 and Rru_A1563 and Rru_A1568 and Rru_A1632 and Rru_A1560 and Rru_A1556 and Rru_A1558 and Rru_A1564 and Rru_A1559.
Subsystem: Oxidoreduction of electron transfer metabolites

- Isopentenyldiphosphate + Farnesyldiphosphate -> PPi + H+ + trans,trans,cis-Geranylgeranyl diphosphate in the cytosol. Farnesyl diphosphate:Isopentenyl diphosphate farnesyl cistransferase (EC 2.5.1.-), encoded by Rru_A1590.
Subsystem: rubber biosynthesis

- 3 H+ + kdo2-lipid a + ADP-L-glycero-D-manno-heptose -> ADP + heptosyl-kdo2-lipidA in the cytosol. heptosyltransferase I (LPS core synthesis) (EC 2.4.-.-), no gene assigned.
- ADP-L-glycero-D-manno-heptose + heptosyl-kdo2-lipidA <-> ADP + heptosyl-heptosyl-kdo2-lipidA in the cytosol. heptosyltransferase II (LPS core synthesis) (EC 2.-.-.-), encoded by Rru_A2230 and Rru_A3375.
Subsystem: Lipid A-core biosynthesis (E. coli K-12)

- H2O + FAD + H+ + D-Alanine <-> NH3 + Pyruvate + FADH2 in the cytosol. D-Amino acid dehydrogenase (EC 1.4.99.1), encoded by Rru_A1546.
Subsystem: Alanine and Aspartate Metabolism

- ATP + L-Alanine + UDP-MurNAc -> ADP + Phosphate + H+ + UDP-N-acetylmuramoyl-L-alanine in the cytosol. UDP-N-acetylmuramate:L-alanine ligase (ADP-forming) (EC 6.3.2.8), encoded by Rru_A0949.
- ATP + D-Glutamate + UDP-N-acetylmuramoyl-L-alanine -> ADP + Phosphate + H+ + UDP-N-acetylmuramoyl-L-alanyl-D-glutamate in the cytosol. UDP-N-acetylmuramoyl-L-alanine:D-glutamate ligase(ADP-forming) (EC 6.3.2.9), encoded by Rru_A0952.
Subsystem: D-Glutamine and D-glutamate metabolism

- ADP [cytosol] + Phosphate [cytosol] + 4 H+ [extracellular space] <-> H2O [cytosol] + ATP [cytosol] + 3 H+ [cytosol]. F(1)-ATPase (EC 3.6.3.14, 7.1.2.2), encoded by Rru_A1223 and Rru_A1224 and Rru_A1226 and Rru_A1225 and Rru_A1227 and Rru_A3247.
Subsystem: ATP biosynthesis

- S-Adenosyl-L-methionine + UroporphyrinogenIII <-> S-Adenosyl-homocysteine + H+ + Precorrin 1 in the cytosol. S-adenosyl-L-methionine:uroporphyrinogen-III C-methyltransferase (EC 2.1.1.107), encoded by Rru_A1933 and Rru_A3362.
- S-Adenosyl-L-methionine + Precorrin 1 <-> S-Adenosyl-homocysteine + Precorrin 2 in the cytosol. S-adenosyl-L-methionine:precorrin-1 C-methyltransferase (EC 2.1.1.107), encoded by Rru_A1933 and Rru_A3362.
Subsystem: adenosylcobalamin biosynthesis II (aerobic)

- NADH + H+ + Ubiquinone-8 -> NAD + Ubiquinol-8 in the cytosol. dihydronicotinamide adenine dinucleotide-coenzyme Q reductase (EC 1.6.5.2, 1.6.5.3, 1.6.5.9), encoded by Rru_A3792.
- Succinate + Ubiquinone-8 <-> Fumarate + Ubiquinol-8 in the cytosol. fumarate reductase complex (i.e. FRD, involved in anaerobic respiration, repressed in aerobic respiration) (EC 1.3.5.1, 1.3.99.1), encoded by Rru_A1204 or (Rru_A1202 and Rru_A1203) or (Rru_A1205 and Rru_A1204).
Subsystem: aerobic respiration I (cytochrome c)

- UDP-N-acetylglucosamine + Undecaprenylphosphate <-> UMP + Undecaprenyl diphospho N-acetyl-glucosamine in the cytosol. UDP-N-acetyl-D-glucosamine:undecaprenyl-phosphate N-acetyl-D-glucosamine phosphotransferase (EC 2.7.8.33), encoded by Rru_A3657.
Subsystem: enterobacterial common antigen biosynthesis

- NADP + 1,2-Propanediol <-> NADPH + H+ + Lactaldehyde in the cytosol. Propane-1,2-diol:NAD+ 1-oxidoreductase (EC 1.1.1.21), encoded by Rru_A0904.
Subsystem: 1,2-propanediol biosynthesis from lactate (engineered)

- ATP + CoA + ocdca -> PPi + AMP + H+ + strcoa in the cytosol. acyl-coenzyme A ligase (EC 6.2.1.3), encoded by Rru_A2517 and Rru_A3134 and Rru_A3509 and Rru_A1312 and Rru_A2191.
- ATP + CoA + Myristic acid -> PPi + AMP + H+ + Myristoyl-CoA in the cytosol. acyl-coenzyme A ligase (EC 6.2.1.3), encoded by Rru_A3134 and Rru_A2517 and Rru_A3509 and Rru_A1312 and Rru_A2191.
Subsystem: long-chain fatty acid activation

- FADH2 + Methacrylyl-CoA -> FAD + H+ + Isobutyryl-CoA in the cytosol. isobutyryl-CoA dehydrogenase (EC 1.3.8.-), encoded by Rru_A1835.
Subsystem: L-valine degradation I

- NAD + 3-Hydroxyisobutyrate <-> NADH + H+ + 3-Oxo-2-methylpropanoate in the cytosol. 3-Hydroxy-2-methylpropanoate:NAD+ oxidoreductase (EC 1.1.1.31), encoded by Rru_A1833 or (Rru_A1309 and Rru_A1507).
Subsystem: Valine, leucine, and isoleucine metabolism

- CO2 + H+ + Succinyl-CoA + Reducedferredoxin <-> CoA + 2-Oxoglutarate + Oxidizedferredoxin in the cytosol. 2-oxoglutarate synthase (rev) (EC 1.2.7.3), encoded by Rru_A2721 or Rru_A2722.
Subsystem: Central Metabolism

- Fumarate + FADH2 -> FAD + Succinate + H+ in the cytosol. Succinate:(acceptor) oxidoreductase (EC 1.3.99.1), encoded by Rru_A1202 or Rru_A1203 or (Rru_A1205 and Rru_A1204).
Subsystem: Carbon fixation pathways in prokaryotes

- NAD + CoA + 2-Oxoglutarate <-> NADH + CO2 + Succinyl-CoA in the cytosol. 2-Oxoglutarate dehydrogenase complex (EC 1.2.1.M9, 1.2.4.2, 1.8.1.4), encoded by Rru_A1213 or Rru_A1215 or Rru_A1214.
Subsystem: superpathway of cytosolic glycolysis (plants), pyruvate dehydrogenase and TCA cycle

- H+ [extracellular space] + K+ [cytosol] <-> H+ [cytosol] + K+ [extracellular space]. potassium transport out via proton antiport (EC 2.A.37.-.-), encoded by Rru_A1134 or Rru_A1681.
Subsystem: Channel-type facilitator

- H2O + Acrylamide -> NH3 + Acrylate in the cytosol. AMID5 (EC 3.5.1.4), encoded by Rru_A0739.
Subsystem: Styrene degradation

- UDP-glucose + D-glucose-6-phosphate <-> UDP + Trehalose 6-phosphate in the cytosol. UDPglucose:D-glucose-6-phosphate 1-alpha-D-glucosyltransferase (EC 2.4.1.15), encoded by Rru_A2485.
Subsystem: trehalose biosynthesis I

- AMP + Triphosphate <-> ADP + PPi in the cytosol. adenylate kinase (Inorganic triphosphate), encoded by Rru_A2667.
Subsystem: Nucleotide Metabolism

- Arsenite [cytosol] <-> Arsenite [extracellular space]. arsenite transporter via uniport, encoded by Rru_A2453.
Subsystem: arsenic detoxification (mammals)

- S-Dihydroorotate + Ubiquinone-8 -> Orotate + Ubiquinol-8 in the cytosol. (S)-dihydroorotate:quinone oxidoreductase (EC 1.3.3.1, 1.3.5.2), encoded by Rru_A0514.
Subsystem: superpathway of histidine, purine, and pyrimidine biosynthesis

- H2O + Indole-3-acetamide -> NH3 + Indoleacetate in the cytosol. Indole-3-acetamide amidohydrolase (EC 3.5.1.4), encoded by Rru_A0739.
Subsystem: Tryptophan metabolism

- NADP + H+ + Reducedferredoxin <-> NADPH + Oxidizedferredoxin in the cytosol. Ferredoxin:NADP+ oxidoreductase (EC 1.18.1.2), encoded by Rru_A0530.
Subsystem: Respiration

- ATP + Sedoheptulose7-phosphate <-> ADP + H+ + Sedoheptulose 1,7-bisphosphate in the cytosol. ATP:Sedoheptulose 7-phosphate 1-phosphotransferase (EC 2.7.1.11), encoded by Rru_A1047.
Subsystem: sedoheptulose bisphosphate bypass

- Pyruvate + H+ <-> CO2 + Acetaldehyde in the cytosol. pyruvate carboxy-lyase (acetaldehyde-forming) (EC 4.1.1.1), encoded by Rru_A2719.
Subsystem: pyruvate fermentation to ethanol II

- ATP + CoA + octadecenoate -> PPi + AMP + Octadecenoyl-CoA in the cytosol. fatty-acid--CoA ligase (octadecenoate), encoded by Rru_A2517 and Rru_A3134 and Rru_A1312 and Rru_A3509 and Rru_A2191.
Subsystem: Fatty acid activation

- NAD + CoA + Propanal <-> NADH + H+ + Propionyl-CoA in the cytosol. propanal:NAD+ oxidoreductase (CoA-acylating) (EC 1.2.1.-, 1.2.1.87), encoded by Rru_A0914.
Subsystem: Xylene degradation

- 15 NADPH + Acetyl-CoA + 22 H+ + 8 Malonyl-CoA -> 7 H2O + 15 NADP + 9 CoA + 8 CO2 + octadecenoate in the cytosol. b-ketoacyl synthetase (n-C18:1), no gene assigned.
Subsystem: Fatty acid synthesis

- Pyruvate + L-Aspartate4-semialdehyde -> 2 H2O + H+ + Dihydrodipicolinate in the cytosol. L-Aspartate-4-semialdehyde hydro-lyase (adding pyruvate and cyclizing) (EC 4.2.1.52), no gene assigned.
Subsystem: L-lysine biosynthesis I

- Isopentenyldiphosphate + all-trans-Hexaprenyl diphosphate -> PPi + H+ + all-trans-Heptaprenyl diphosphate in the cytosol. trans-hexaprenyltranstransferase (EC 2.5.1.-, 2.5.1.30), no gene assigned.
Subsystem: Teichoic acid biosynthesis

- NADH + CO2 + Isovaleryl-CoA -> NAD + CoA + 4MOP in the cytosol. 4-methyl-2-oxopentanoate:NAD+ oxidoreductase (CoA-mehtylpropanoylating) (EC 1.2.1.25), no gene assigned.
Subsystem: L-leucine degradation I

- 12 NADPH + Acetyl-CoA + 17 H+ + 6 Malonyl-CoA -> 5 H2O + 12 NADP + 7 CoA + 6 CO2 + Myristic acid in the cytosol. b-ketoacyl synthetase (n-C14:0), no gene assigned.
Subsystem: Lipids

- NADPH + NH3 + 2 H+ + tetrahydrodipicolinate -> NADP + meso-2,6-Diaminopimelate in the cytosol. diaminopimelate dehydrogenase, no gene assigned.
Subsystem: Threonine and Lysine Metabolism